One subsystem of v4.1.2 (Halion1/dFBA-Y.lipo), a genome-scale metabolic model of Yarrowia lipolytica: 16 reactions and 35 genes.

1. O-acetylhomoserine (thiol)-lyase, EC 2.5.1.47, 2.5.1.49
   methanethiol + O-acetyl-L-homoserine → acetate + H+ + L-methionine  (cytoplasm)
   Genes: YALI0D25168g
   Evidence: PMID 15042590
   Note: Reaction included due to orthology and bidirectional BLAST with S. cerevisiae gene, added by getModelFromHomology

2. sulfate adenylyltransferase, EC 2.7.7.4
   ATP + H+ + sulphate → 5'-adenylyl sulfate + diphosphate  (cytoplasm)
   Genes: YALI0B08184g
   Evidence: PMID 197388
   Note: Reaction included due to orthology and bidirectional BLAST with S. cerevisiae gene, added by getModelFromHomology

3. adenylyl-sulfate kinase, EC 2.7.1.25
   5'-adenylyl sulfate + ATP → 3'-phospho-5'-adenylyl sulfate + ADP + H+  (cytoplasm)
   Genes: YALI0E00418g
   Evidence: PMID 1654509
   Note: Reaction included due to orthology with S. cerevisiae gene, added by getModelFromHomology

4. phosphoadenylyl-sulfate reductase (thioredoxin), EC 1.8.4.8
   3'-phospho-5'-adenylyl sulfate + TRX1 → adenosine 3',5'-bismonophosphate + 2 H+ + sulphite + TRX1 disulphide  (cytoplasm)
   Genes: YALI0E31647g and YALI0B08140g
   Evidence: PMID 2203779
   Note: Reaction included due to orthology and bidirectional BLAST with S. cerevisiae gene, added by getModelFromHomology, manual curated grRules

5. 3',5'-bisphosphate nucleotidase, EC 3.1.3.7
   adenosine 3',5'-bismonophosphate + H2O → AMP + phosphate  (cytoplasm)
   Genes: YALI0F27665g
   Evidence: PMID 7809627
   Note: Reaction included due to orthology and bidirectional BLAST with S. cerevisiae gene, added by getModelFromHomology

6. sulfite reductase (NADPH2), EC 1.8.1.2
   5 H+ + 3 NADPH + sulphite → 3 H2O + hydrogen sulfide + 3 NADP(+)  (cytoplasm)
   Genes: YALI0E16368g and YALI0D11176g
   Note: Reaction included due to bidirectional BLAST with S. cerevisiae gene, added by getModelFromHomology

7. cysteine synthase, EC 2.5.1.47, 2.5.1.49
   hydrogen sulfide + O-acetyl-L-serine → acetate + H+ + L-cysteine  (cytoplasm)
   Genes: YALI0D25168g
   Evidence: PMID 21623372, 7765825
   Note: Reaction included due to orthology and bidirectional BLAST with S. cerevisiae gene, added by getModelFromHomology

8. cystathionine gamma-synthase, EC 2.5.1.48
   L-cysteine + O-acetyl-L-homoserine → acetate + H+ + L-cystathionine  (cytoplasm)
   Genes: YALI0D17402g
   Evidence: PMID 10821189
   Note: Reaction included due to orthology and bidirectional BLAST with S. cerevisiae gene, added by getModelFromHomology

9. O-acetylhomoserine (thiol)-lyase, EC 2.5.1.47, 2.5.1.49
   hydrogen sulfide + O-acetyl-L-homoserine → acetate + H+ + L-homocysteine  (cytoplasm)
   Genes: YALI0D25168g
   Evidence: PMID 15042590
   Note: Reaction included due to orthology and bidirectional BLAST with S. cerevisiae gene, added by getModelFromHomology

10. 3'-Phospho-5'-adenylyl sulfate 3'-phosphohydrolase, EC 3.1.3.7
   3'-phospho-5'-adenylyl sulfate + H2O → 5'-adenylyl sulfate + phosphate  (cytoplasm)
   Genes: YALI0F27665g
   Note: Reaction included from KEGG

11. (R)-lactate:ferricytochrome-c 2-oxidoreductase, EC 1.1.2.4, 1.1.99.-
   (R)-lactate [cytoplasm] + 2 ferricytochrome c [mitochondrion] → 2 ferrocytochrome c [mitochondrion] + pyruvate [cytoplasm]
   Genes: (YALI0C06446g and YALI0D09273g) or (YALI0E03212g and YALI0D09273g)
   Note: Reaction included due to orthology and bidirectional BLAST with S. cerevisiae gene, added by getModelFromHomology, manual curated grRules

12. ferrocytochrome-c:hydrogen-peroxide oxidoreductase, EC 1.11.1.5
   2 ferrocytochrome c + hydrogen peroxide → 2 ferricytochrome c + 2 H2O  (mitochondrion)
   Genes: YALI0D09273g and YALI0F20504g
   Note: Reaction included due to orthology and bidirectional BLAST with S. cerevisiae gene, added by getModelFromHomology, manual curated grRules

13. (R)-lactate:ferricytochrome-c 2-oxidoreductase, EC 1.1.2.4, 1.1.99.-
   (R)-lactate + 2 ferricytochrome c → 2 ferrocytochrome c + pyruvate  (mitochondrion)
   Genes: (YALI0C06446g and YALI0D09273g) or (YALI0E03212g and YALI0D09273g)
   Note: Reaction included due to orthology and bidirectional BLAST with S. cerevisiae gene, added by getModelFromHomology, manual curated grRules

14. ferrocytochrome-c:oxygen oxidoreductase, EC 1.9.3.1
   ferrocytochrome c [mitochondrion] + 1.266 H+ [mitochondrion] + 0.25 oxygen [mitochondrion] → ferricytochrome c [mitochondrion] + 0.633 H+ [cytoplasm] + 0.5 H2O [mitochondrion]
   Genes: YALI0D18568g and NP_075438 and NP_075434 and YALI0F04114g and YALI0E19723g and YALI0F03201g and YALI0E10144g and YALI0E16709g and YALI0F04103g and YALI0E12628g and YALI0D09273g and YALI0F03567g
   Evidence: PMID 21964735
   Note: Reaction included due to orthology and bidirectional BLAST with S. cerevisiae gene, added by getModelFromHomology, manual curated grRules

15. (S)-lactate:ferricytochrome-c 2-oxidoreductase, EC 1.1.2.3
   (S)-lactate [cytoplasm] + 2 ferricytochrome c [mitochondrion] → 2 ferrocytochrome c [mitochondrion] + pyruvate [cytoplasm]
   Genes: YALI0E21307g and YALI0D09273g
   Note: Reaction included due to orthology and bidirectional BLAST with S. cerevisiae gene, added by getModelFromHomology, manual curated grRules

16. ubiquinol:ferricytochrome c reductase, EC 1.10.2.2
   2 ferricytochrome c [mitochondrion] + 1.266 H+ [mitochondrion] + ubiquinol-6 [mitochondrion] → 2 ferrocytochrome c [mitochondrion] + 2.532 H+ [cytoplasm] + ubiquinone-6 [mitochondrion]
   Genes: NP_075443 and YALI0A14806g and YALI0E34037g and YALI0A02915g and YALI0F24673g and YALI0B01540g and YALI0C12210g and YALI0F01771g and YALI0A17468g and YALI0F08613g and YALI0D09273g
   Note: Reaction included due to orthology and bidirectional BLAST with S. cerevisiae gene, added by getModelFromHomology, manual curated grRules

Genes: YALI0C06446g, YALI0D09273g, YALI0E03212g, YALI0E21307g, YALI0F27665g, YALI0E00418g, YALI0D17402g, YALI0D25168g, YALI0F20504g, YALI0D18568g, NP_075438, NP_075434, YALI0F04114g, YALI0E19723g, YALI0F03201g, YALI0E10144g, YALI0E16709g, YALI0F04103g, YALI0E12628g, YALI0F03567g, NP_075443, YALI0A14806g, YALI0E34037g, YALI0A02915g, YALI0F24673g, YALI0B01540g, YALI0C12210g, YALI0F01771g, YALI0A17468g, YALI0F08613g, YALI0E31647g, YALI0B08140g, YALI0B08184g, YALI0E16368g, YALI0D11176g

Subsystem: Sulfur metabolism